One subsystem of GCA_003697165.2 (dienerlab/2026_strain_course), a genome-scale metabolic model of an organism or community that the file does not name: 4 reactions and 4 genes.

1. UDP-N-acetyl-D-glucosamine 2-epimerase, EC 5.1.3.14
   H2O + UDP-N-acetylglucosamine -> UDP + N-Acetyl-D-mannosamine  (cytosol)
   Genes: CP033092_2_4516 or CP033092_2_764

2. UDP-N-acetyl-D-glucosamine 2-epimerase, EC 5.1.3.14
   UDP-N-acetylglucosamine <-> UDP-N-acetyl-D-mannosamine  (cytosol)
   Genes: CP033092_2_1846 or CP033092_2_4516

3. N-acetyl-D-mannosamine N-acetylmannosaminohydrolase, EC 5.1.3.14
   H2O + UDP-N-acetyl-D-mannosamine -> UDP + N-Acetyl-D-mannosamine  (cytosol)
   Genes: CP033092_2_1846 or CP033092_2_4516

4. UDP-N-acetyl-D-glucosamine:undecaprenyl-phosphate N-acetyl-D-glucosamine phosphotransferase, EC 2.7.8.33
   UDP-N-acetylglucosamine + Undecaprenylphosphate <-> UMP + Undecaprenyl diphospho N-acetyl-glucosamine  (cytosol)
   Genes: CP033092_2_4518

Subsystem: Salmonella enterica serotype O:54 O antigen biosynthesis